Model Exported from COBRA Toolbox (emilpaulitz/PCM): MetaCyc:assimilatory sulfate reduction II
Organism: Arabidopsis thaliana
3 reactions and 9 genes.

1. APS reductase (APSR_h), EC 1.8.4.9
   2 Glutathione + Adenosine 5-phosphosulfate → Adenosine 5-monophosphate + 2 H+, proton + Sulfite + Glutathione disulfide  (chloroplast)
   Genes: LOC101252466 or LOC101257319 or LOC544267

2. ATP sulfurylase (ATPSL_h), EC 2.7.7.4
   Adenosine 5-triphosphate + Sulfate + H+, proton → Diphosphate, Pyrophosphate + Adenosine 5-phosphosulfate  (chloroplast)
   Genes: LOC101256557 or LOC101259979 or lcl_NC_015440.3_prot_XP_004234019.3_40 or lcl_NC_015440.3_prot_XP_004234020.1_41 or lcl_NC_015446.3_prot_XP_004247614.1_2034

3. SO3 reductase (SO3R_h), EC 1.8.7.1
   7 H+, proton + Sulfite + 6 Reduced ferredoxin → 3 H2O, water + 6 Oxidized ferredoxin + Hydrosulfide  (chloroplast)
   Genes: LOC101055609

Genes: LOC101252466, LOC101257319, LOC544267, LOC101256557, LOC101259979, lcl_NC_015440.3_prot_XP_004234019.3_40, lcl_NC_015440.3_prot_XP_004234020.1_41, lcl_NC_015446.3_prot_XP_004247614.1_2034, LOC101055609